KBase model GCF_000250655.1: beta-Alanine metabolism
Organism: Paenibacillus mucilaginosus 3016
4 reactions and 11 genes.
The model file names no subsystems; reactions are grouped by the subsystem or pathway that their identifiers have in BiGG, VMH, KEGG or MetaCyc, so a group may be only a fragment of its pathway.

reaction | equation | compartment | EC | gene rule | PMID
3-Oxopropanoate:NAD+ oxidoreductase (decarboxylating, CoA-acetylating) | NAD + CoA + 3-Oxopropanoate <-> NADH + CO2 + Acetyl-CoA | cytosol | 1.2.1.18, 1.2.1.27 | PM3016_RS27970 and PM3016_RS13625 and PM3016_RS11195 | -
L-aspartate 1-carboxy-lyase (beta-alanine-forming) | L-Aspartate + H+ -> CO2 + beta-Alanine | cytosol | 4.1.1.11, 4.1.1.15 | PM3016_RS15230 | -
3-aminopropanal:NAD+ oxidoreductase | NADH + 2 H+ + beta-Alanine <-> H2O + NAD + 3-Aminopropanal | cytosol | 1.2.1.-, 1.2.1.19, 1.2.1.3 | PM3016_RS28820 and PM3016_RS06685 and PM3016_RS19105 and PM3016_RS34190 and PM3016_RS11185 and PM3016_RS14160 | -
(R)-Pantoate:beta-alanine ligase (AMP-forming) | ATP + beta-Alanine + Pantoate -> PPi + AMP + 2 H+ + PAN | cytosol | 6.3.2.1 | PM3016_RS15225 | -